One subsystem of Path2Models BMID000000140981, a genome-scale metabolic model of Nautilia profundicola (strain ATCC BAA-1463 / DSM 18972 / AmH): 1 reaction and 1 gene.
The model assigns no subsystems; reactions are grouped by the KEGG pathway of their KEGG reaction, so a group may be only a fragment of its pathway. Arrows are two-way because the pipeline did not curate directions.

- Dimethylallyl diphosphate + polynucleotide <-> diphosphate(3-) + tRNA containing 6-isopentenyladenosine in the intracellular. delta2-isopentenyl-diphosphate:tRNA isopentenyltransferase (EC 2.5.1.75, 2.5.1.8), encoded by NAMH_1411. KEGG R01122.

Subsystem: Zeatin biosynthesis